One subsystem of 483.52 (emmamglass/Bacterial_Pathogens_GENRE_Database), a genome-scale metabolic model of Neisseria cinerea: 3 reactions and 1 gene.
The model file names no subsystems; reactions are grouped by the subsystem or pathway that their identifiers have in BiGG, VMH, KEGG or MetaCyc, so a group may be only a fragment of its pathway.

1. (-)-Limonene,NADPH:oxygen oxidoreductase (6-hydroxylating), EC 1.14.13.48
   Limonene + NADPH + O2 + H+ -> (-)-trans-Carveol + H2O + NADP  (cytosol)
   Genes: ag:AAC25032

2. Carveol Dehydrogenase, EC 1.1.1.243
   NADP + (-)-trans-Carveol <-> Carvol + NADPH + H+  (cytosol)
   Genes: ag:AAC25032

3. (-)-Limonene,NADPH:oxygen oxidoreductase (7-hydroxylating), EC 1.14.13.49
   NADPH + O2 + H+ + Limonene -> Perillyl alcohol + H2O + NADP  (cytosol)
   Genes: ag:AAC25032

Subsystem: Monoterpenoid biosynthesis